# Cardiolipin Biosynthesis CL(20:2(11Z,14Z)/20:5(5Z,8Z,11Z,14Z,17Z)/18:4(6Z,9Z,12Z,15Z)/16:0) (SMP0251601)

Organism: Homo sapiens
Category: Metabolite Pathway / Metabolic

## Summary
Cardiolipin (CL) is an important component of the inner mitochondrial membrane where it constitutes about 20% of the total lipid composition. It is essential for the optimal function of numerous enzymes that are involved in mitochondrial energy metabolism (Wikipedia). Cardiolipin biosynthesis occurs mainly in the mitochondria, but there also exists an alternative synthesis route for CDP-diacylglycerol that takes place in the endoplasmic reticulum. This second route may supplement this pathway. All membrane-localized enzymes are coloured dark green in the image. First, dihydroxyacetone phosphate (or glycerone phosphate) from glycolysis is used by the cytosolic enzyme glycerol-3-phosphate dehydrogenase [NAD(+)] to synthesize sn-glycerol 3-phosphate. Second, the mitochondrial outer membrane enzyme glycerol-3-phosphate acyltransferase esterifies an acyl-group to the sn-1 position of sn-glycerol 3-phosphate to form 1-acyl-sn-glycerol 3-phosphate (lysophosphatidic acid or LPA). Third, the enzyme 1-acyl-sn-glycerol-3-phosphate acyltransferase converts LPA into phosphatidic acid (PA or 1,2-diacyl-sn-glycerol 3-phosphate) by esterifying an acyl-group to the sn-2 position of the glycerol backbone. PA is then transferred to the inner mitochondrial membrane to continue cardiolipin synthesis. Fourth, magnesium-dependent phosphatidate cytidylyltransferase catalyzes the conversion of PA into CDP-diacylglycerol. Fifth, CDP-diacylglycerol--glycerol-3-phosphate 3-phosphatidyltransferase synthesizes phosphatidylglycerophosphate (PGP). Sixth, phosphatidylglycerophosphatase and protein-tyrosine phosphatase dephosphorylates PGP to form phosphatidylglycerol (PG). Last, cardiolipin synthase catalyzes the synthesis of cardiolipin by transferring a phosphatidyl group from a second CDP-diacylglycerol to PG. It requires a divalent metal cation cofactor.

## Reactions among these elements
1. Dihydroxyacetone phosphate + NADH => Glycerol 3-phosphate + NAD; catalysed by Glycerol-3-phosphate dehydrogenase [NAD(+)], cytoplasmic (GPD1)
2. Eicosadienoyl-CoA + Glycerol 3-phosphate => Coenzyme A + LysoPA(20:2(11Z,14Z)/0:0); catalysed by Glycerol-3-phosphate acyltransferase (GPAM)
3. LysoPA(20:2(11Z,14Z)/0:0) + Eicosapentaenoyl-CoA => Coenzyme A + PA(20:2(11Z,14Z)/20:5(5Z,8Z,11Z,14Z,17Z)); catalysed by 1-Acyl-sn-glycerol-3-phosphate acyltransferase epsilon

## Proteins
Glycerol-3-phosphate dehydrogenase [NAD(+)], cytoplasmic (GPD1, P21695); 1-Acyl-sn-glycerol-3-phosphate acyltransferase epsilon (AGPAT5, Q9NUQ2); Phosphatidate cytidylyltransferase 2 (CDS2, O95674); CDP-diacylglycerol--glycerol-3-phosphate 3-phosphatidyltransferase, mitochondrial (PGS1, Q32NB8); Phosphatidylglycerophosphatase and protein-tyrosine phosphatase 1 (PTPMT1, Q8WUK0); Cardiolipin synthase (CRLS1, Q9UJA2); Glycerol-3-phosphate acyltransferase

## Genes in the diagram
GPAM

## Metabolites
Coenzyme A; Cytidine monophosphate; Cytidine triphosphate; Dihydroxyacetone phosphate; Eicosadienoyl-CoA; Eicosapentaenoyl-CoA; Glycerol 3-phosphate; Hydrogen Ion; LysoPA(20:2(11Z,14Z)/0:0); NAD; NADH; PA(20:2(11Z,14Z)/20:5(5Z,8Z,11Z,14Z,17Z)); PG(16:0/16:0); Phosphate; Pyrophosphate; Water

## References
PMID 16678169, PMID 21173190, PMID 22409430, PMID 16460752, PMID 24549054, PMID 7772607, PMID 14702039, PMID 17974005